Pathway: Fatty acid metabolism - Ahniella affigens
KEGG pathway xba01212
Organism: Ahniella affigens (Prokaryotes > Bacteria > other Gammaproteobacteria > Ahniella)
Derived from the reference map by orthology, which does not show that the pathway is active here.
Class: Pathway map

Fatty acid biosynthesis, elongation (module M00083, complete in this genome):
Step 1: Acetyl-[acyl-carrier protein] + Malonyl-[acyl-carrier protein] => Acetoacetyl-[acp]. Acetyl-[acyl-carrier protein] + Malonyl-[acyl-carrier protein] <=> Acetoacetyl-[acp] + CO2 + Acyl-carrier protein (R04355, EC 2.3.1.179, 2.3.1.41). Catalysed by 3-oxoacyl-[acyl-carrier-protein] synthase I: C7S18_17880; 3-oxoacyl-[acyl-carrier-protein] synthase II: fabF (C7S18_05365).
Step 2: Acetoacetyl-[acp] => (3R)-3-Hydroxybutanoyl-[acyl-carrier protein]. (3R)-3-Hydroxybutanoyl-[acyl-carrier protein] + NADP+ <=> Acetoacetyl-[acp] + NADPH + H+ (R04533, EC 1.1.1.100). Catalysed by 3-oxoacyl-[acyl-carrier protein] reductase: C7S18_01840, C7S18_02450, fabG (C7S18_05875), C7S18_22405.
Step 3: (3R)-3-Hydroxybutanoyl-[acyl-carrier protein] => But-2-enoyl-[acyl-carrier protein]. (3R)-3-Hydroxybutanoyl-[acyl-carrier protein] <=> But-2-enoyl-[acyl-carrier protein] + H2O (R04428, EC 4.2.1.59). Catalysed by 3-hydroxyacyl-[acyl-carrier-protein] dehydratase: fabZ (C7S18_02090), C7S18_22560.
Step 4: But-2-enoyl-[acyl-carrier protein] => Butyryl-[acp]. Butyryl-[acp] + NAD+ <=> But-2-enoyl-[acyl-carrier protein] + NADH + H+ (R04429, EC 1.3.1.9). Catalysed by enoyl-[acyl-carrier protein] reductase I: C7S18_04225. Alternatively: Butyryl-[acp] + NADP+ <=> But-2-enoyl-[acyl-carrier protein] + NADPH + H+ (R04430, EC 1.3.1.10). Catalysed by enoyl-[acyl-carrier protein] reductase I: C7S18_04225.
Step 5: Butyryl-[acp] + Malonyl-[acyl-carrier protein] => 3-Oxohexanoyl-[acp]. Butyryl-[acp] + Malonyl-[acyl-carrier protein] <=> 3-Oxohexanoyl-[acp] + CO2 + Acyl-carrier protein (R04952, EC 2.3.1.179, 2.3.1.41). Catalysed by 3-oxoacyl-[acyl-carrier-protein] synthase I: C7S18_17880; 3-oxoacyl-[acyl-carrier-protein] synthase II: fabF.
Step 6: 3-Oxohexanoyl-[acp] => (3R)-3-Hydroxyhexanoyl-[acyl-carrier protein]. (3R)-3-Hydroxyhexanoyl-[acyl-carrier protein] + NADP+ <=> 3-Oxohexanoyl-[acp] + NADPH + H+ (R04953, EC 1.1.1.100). Catalysed by 3-oxoacyl-[acyl-carrier protein] reductase: C7S18_01840, C7S18_02450, fabG, C7S18_22405.
Step 7: (3R)-3-Hydroxyhexanoyl-[acyl-carrier protein] => trans-Hex-2-enoyl-[acp]. (3R)-3-Hydroxyhexanoyl-[acyl-carrier protein] <=> trans-Hex-2-enoyl-[acp] + H2O (R04954, EC 4.2.1.59). Catalysed by 3-hydroxyacyl-[acyl-carrier-protein] dehydratase: fabZ, C7S18_22560.
Step 8: trans-Hex-2-enoyl-[acp] => Hexanoyl-[acp]. Hexanoyl-[acp] + NAD+ <=> trans-Hex-2-enoyl-[acp] + NADH + H+ (R04955, EC 1.3.1.9). Catalysed by enoyl-[acyl-carrier protein] reductase I: C7S18_04225. Alternatively: Hexanoyl-[acp] + NADP+ <=> trans-Hex-2-enoyl-[acp] + NADPH + H+ (R04956, EC 1.3.1.10). Catalysed by enoyl-[acyl-carrier protein] reductase I: C7S18_04225.
Step 9: Hexanoyl-[acp] + Malonyl-[acyl-carrier protein] => 3-Oxooctanoyl-[acp]. Hexanoyl-[acp] + Malonyl-[acyl-carrier protein] <=> 3-Oxooctanoyl-[acp] + CO2 + Acyl-carrier protein (R04957, EC 2.3.1.179, 2.3.1.41). Catalysed by 3-oxoacyl-[acyl-carrier-protein] synthase I: C7S18_17880; 3-oxoacyl-[acyl-carrier-protein] synthase II: fabF.
Step 10: 3-Oxooctanoyl-[acp] => (3R)-3-Hydroxyoctanoyl-[acyl-carrier protein]. (3R)-3-Hydroxyoctanoyl-[acyl-carrier protein] + NADP+ <=> 3-Oxooctanoyl-[acp] + NADPH + H+ (R04536, EC 1.1.1.100). Catalysed by 3-oxoacyl-[acyl-carrier protein] reductase: C7S18_01840, C7S18_02450, fabG, C7S18_22405.
Step 11: (3R)-3-Hydroxyoctanoyl-[acyl-carrier protein] => trans-Oct-2-enoyl-[acp]. (3R)-3-Hydroxyoctanoyl-[acyl-carrier protein] <=> trans-Oct-2-enoyl-[acp] + H2O (R04537, EC 4.2.1.59). Catalysed by 3-hydroxyacyl-[acyl-carrier-protein] dehydratase: fabZ, C7S18_22560.
Step 12: trans-Oct-2-enoyl-[acp] => Octanoyl-[acp]. Octanoyl-[acp] + NAD+ <=> trans-Oct-2-enoyl-[acp] + NADH + H+ (R04958, EC 1.3.1.9). Catalysed by enoyl-[acyl-carrier protein] reductase I: C7S18_04225. Alternatively: Octanoyl-[acp] + NADP+ <=> trans-Oct-2-enoyl-[acp] + NADPH + H+ (R04959, EC 1.3.1.10). Catalysed by enoyl-[acyl-carrier protein] reductase I: C7S18_04225.
Step 13: Octanoyl-[acp] + Malonyl-[acyl-carrier protein] => 3-Oxodecanoyl-[acp]. Octanoyl-[acp] + Malonyl-[acyl-carrier protein] <=> 3-Oxodecanoyl-[acp] + CO2 + Acyl-carrier protein (R04960, EC 2.3.1.179, 2.3.1.41). Catalysed by 3-oxoacyl-[acyl-carrier-protein] synthase I: C7S18_17880; 3-oxoacyl-[acyl-carrier-protein] synthase II: fabF.
Step 14: 3-Oxodecanoyl-[acp] => (3R)-3-Hydroxydecanoyl-[acyl-carrier protein]. (3R)-3-Hydroxydecanoyl-[acyl-carrier protein] + NADP+ <=> 3-Oxodecanoyl-[acp] + NADPH (R04534, EC 1.1.1.100). Catalysed by 3-oxoacyl-[acyl-carrier protein] reductase: C7S18_01840, C7S18_02450, fabG, C7S18_22405.
Step 15: (3R)-3-Hydroxydecanoyl-[acyl-carrier protein] => trans-Dec-2-enoyl-[acp]. (3R)-3-Hydroxydecanoyl-[acyl-carrier protein] <=> trans-Dec-2-enoyl-[acp] + H2O (R04535, EC 4.2.1.59). Catalysed by 3-hydroxyacyl-[acyl-carrier-protein] dehydratase: fabZ, C7S18_22560.
Step 16: trans-Dec-2-enoyl-[acp] => Decanoyl-[acp]. Decanoyl-[acp] + NAD+ <=> trans-Dec-2-enoyl-[acp] + NADH + H+ (R04961, EC 1.3.1.9). Catalysed by enoyl-[acyl-carrier protein] reductase I: C7S18_04225. Alternatively: Decanoyl-[acp] + NADP+ <=> trans-Dec-2-enoyl-[acp] + NADPH + H+ (R04962, EC 1.3.1.10). Catalysed by enoyl-[acyl-carrier protein] reductase I: C7S18_04225.
Step 17: Decanoyl-[acp] + Malonyl-[acyl-carrier protein] => 3-Oxododecanoyl-[acp]. Decanoyl-[acp] + Malonyl-[acyl-carrier protein] <=> 3-Oxododecanoyl-[acp] + CO2 + Acyl-carrier protein (R04963, EC 2.3.1.179, 2.3.1.41). Catalysed by 3-oxoacyl-[acyl-carrier-protein] synthase I: C7S18_17880; 3-oxoacyl-[acyl-carrier-protein] synthase II: fabF.
Step 18: 3-Oxododecanoyl-[acp] => (3R)-3-Hydroxydodecanoyl-[acyl-carrier protein]. (3R)-3-Hydroxydodecanoyl-[acyl-carrier protein] + NADP+ <=> 3-Oxododecanoyl-[acp] + NADPH + H+ (R04964, EC 1.1.1.100). Catalysed by 3-oxoacyl-[acyl-carrier protein] reductase: C7S18_01840, C7S18_02450, fabG, C7S18_22405.
Step 19: (3R)-3-Hydroxydodecanoyl-[acyl-carrier protein] => trans-Dodec-2-enoyl-[acp]. (3R)-3-Hydroxydodecanoyl-[acyl-carrier protein] <=> trans-Dodec-2-enoyl-[acp] + H2O (R04965, EC 4.2.1.59). Catalysed by 3-hydroxyacyl-[acyl-carrier-protein] dehydratase: fabZ, C7S18_22560.
Step 20: trans-Dodec-2-enoyl-[acp] => Dodecanoyl-[acyl-carrier protein]. Dodecanoyl-[acyl-carrier protein] + NAD+ <=> trans-Dodec-2-enoyl-[acp] + NADH + H+ (R04724, EC 1.3.1.9). Catalysed by enoyl-[acyl-carrier protein] reductase I: C7S18_04225. Alternatively: Dodecanoyl-[acyl-carrier protein] + NADP+ <=> trans-Dodec-2-enoyl-[acp] + NADPH + H+ (R04725, EC 1.3.1.10). Catalysed by enoyl-[acyl-carrier protein] reductase I: C7S18_04225.
Step 21: Dodecanoyl-[acyl-carrier protein] + Malonyl-[acyl-carrier protein] => 3-Oxotetradecanoyl-[acp]. Dodecanoyl-[acyl-carrier protein] + Malonyl-[acyl-carrier protein] <=> 3-Oxotetradecanoyl-[acp] + CO2 + Acyl-carrier protein (R04726, EC 2.3.1.179, 2.3.1.41). Catalysed by 3-oxoacyl-[acyl-carrier-protein] synthase I: C7S18_17880; 3-oxoacyl-[acyl-carrier-protein] synthase II: fabF.
Step 22: 3-Oxotetradecanoyl-[acp] => (3R)-3-Hydroxytetradecanoyl-[acyl-carrier protein]. (3R)-3-Hydroxytetradecanoyl-[acyl-carrier protein] + NADP+ <=> 3-Oxotetradecanoyl-[acp] + NADPH + H+ (R04566, EC 1.1.1.100). Catalysed by 3-oxoacyl-[acyl-carrier protein] reductase: C7S18_01840, C7S18_02450, fabG, C7S18_22405.
Step 23: (3R)-3-Hydroxytetradecanoyl-[acyl-carrier protein] => trans-Tetradec-2-enoyl-[acp]. (3R)-3-Hydroxytetradecanoyl-[acyl-carrier protein] <=> trans-Tetradec-2-enoyl-[acp] + H2O (R04568, EC 4.2.1.59). Catalysed by 3-hydroxyacyl-[acyl-carrier-protein] dehydratase: fabZ, C7S18_22560.
Step 24: trans-Tetradec-2-enoyl-[acp] => Tetradecanoyl-[acp]. Tetradecanoyl-[acp] + NAD+ <=> trans-Tetradec-2-enoyl-[acp] + NADH + H+ (R04966, EC 1.3.1.9). Catalysed by enoyl-[acyl-carrier protein] reductase I: C7S18_04225. Alternatively: Tetradecanoyl-[acp] + NADP+ <=> trans-Tetradec-2-enoyl-[acp] + NADPH + H+ (R04967, EC 1.3.1.10). Catalysed by enoyl-[acyl-carrier protein] reductase I: C7S18_04225.
Step 25: Tetradecanoyl-[acp] + Malonyl-[acyl-carrier protein] => 3-Oxohexadecanoyl-[acp]. Tetradecanoyl-[acp] + Malonyl-[acyl-carrier protein] <=> 3-Oxohexadecanoyl-[acp] + CO2 + Acyl-carrier protein (R04968, EC 2.3.1.179, 2.3.1.41). Catalysed by 3-oxoacyl-[acyl-carrier-protein] synthase I: C7S18_17880; 3-oxoacyl-[acyl-carrier-protein] synthase II: fabF.
Step 26: 3-Oxohexadecanoyl-[acp] => (3R)-3-Hydroxypalmitoyl-[acyl-carrier protein]. (3R)-3-Hydroxypalmitoyl-[acyl-carrier protein] + NADP+ <=> 3-Oxohexadecanoyl-[acp] + NADPH + H+ (R04543, EC 1.1.1.100). Catalysed by 3-oxoacyl-[acyl-carrier protein] reductase: C7S18_01840, C7S18_02450, fabG, C7S18_22405.
Step 27: (3R)-3-Hydroxypalmitoyl-[acyl-carrier protein] => trans-Hexadec-2-enoyl-[acp]. (3R)-3-Hydroxypalmitoyl-[acyl-carrier protein] <=> trans-Hexadec-2-enoyl-[acp] + H2O (R04544, EC 4.2.1.59). Catalysed by 3-hydroxyacyl-[acyl-carrier-protein] dehydratase: fabZ, C7S18_22560.
Step 28: trans-Hexadec-2-enoyl-[acp] => Hexadecanoyl-[acp]. Hexadecanoyl-[acp] + NAD+ <=> trans-Hexadec-2-enoyl-[acp] + NADH + H+ (R04969, EC 1.3.1.9). Catalysed by enoyl-[acyl-carrier protein] reductase I: C7S18_04225. Alternatively: Hexadecanoyl-[acp] + NADP+ <=> trans-Hexadec-2-enoyl-[acp] + NADPH + H+ (R04970, EC 1.3.1.10). Catalysed by enoyl-[acyl-carrier protein] reductase I: C7S18_04225.

beta-Oxidation (module M00087, complete in this genome):
Step 1: Palmitoyl-CoA => trans-Hexadec-2-enoyl-CoA. Palmitoyl-CoA + FAD <=> trans-Hexadec-2-enoyl-CoA + FADH2 (R01279, EC 1.3.8.7, 1.3.99.-). Catalysed by acyl-CoA dehydrogenase: C7S18_09885; acyl-CoA dehydrogenase: fadE (C7S18_15040).
Step 2: trans-Hexadec-2-enoyl-CoA <=> (S)-3-Hydroxyhexadecanoyl-CoA. (S)-3-Hydroxyhexadecanoyl-CoA <=> trans-Hexadec-2-enoyl-CoA + H2O (R04738, EC 4.2.1.17). Catalysed by 3-hydroxyacyl-CoA dehydrogenase / enoyl-CoA hydratase / 3-hydroxybutyryl-CoA epimerase: C7S18_11655.
Step 3: (S)-3-Hydroxyhexadecanoyl-CoA <=> 3-Oxopalmitoyl-CoA. (S)-3-Hydroxyhexadecanoyl-CoA + NAD+ <=> 3-Oxopalmitoyl-CoA + NADH + H+ (R04737, EC 1.1.1.35). Catalysed by 3-hydroxyacyl-CoA dehydrogenase / enoyl-CoA hydratase / 3-hydroxybutyryl-CoA epimerase: C7S18_11655; 3-hydroxyacyl-CoA dehydrogenase: C7S18_01245.
Step 4: 3-Oxopalmitoyl-CoA <=> Tetradecanoyl-CoA + Acetyl-CoA. Tetradecanoyl-CoA + Acetyl-CoA <=> CoA + 3-Oxopalmitoyl-CoA (R03991, EC 2.3.1.16). Catalysed by acetyl-CoA acyltransferase: C7S18_01250.
Step 5: Tetradecanoyl-CoA => trans-Tetradec-2-enoyl-CoA. Tetradecanoyl-CoA + FAD <=> trans-Tetradec-2-enoyl-CoA + FADH2 (R03990, EC 1.3.8.7, 1.3.99.-). Catalysed by acyl-CoA dehydrogenase: C7S18_09885; acyl-CoA dehydrogenase: fadE.
Step 6: trans-Tetradec-2-enoyl-CoA <=> (S)-3-Hydroxytetradecanoyl-CoA. (S)-3-Hydroxytetradecanoyl-CoA <=> trans-Tetradec-2-enoyl-CoA + H2O (R04740, EC 4.2.1.17). Catalysed by 3-hydroxyacyl-CoA dehydrogenase / enoyl-CoA hydratase / 3-hydroxybutyryl-CoA epimerase: C7S18_11655.
Step 7: (S)-3-Hydroxytetradecanoyl-CoA <=> 3-Oxotetradecanoyl-CoA. (S)-3-Hydroxytetradecanoyl-CoA + NAD+ <=> 3-Oxotetradecanoyl-CoA + NADH (R04739, EC 1.1.1.35). Catalysed by 3-hydroxyacyl-CoA dehydrogenase / enoyl-CoA hydratase / 3-hydroxybutyryl-CoA epimerase: C7S18_11655; 3-hydroxyacyl-CoA dehydrogenase: C7S18_01245.
Step 8: 3-Oxotetradecanoyl-CoA <=> Lauroyl-CoA + Acetyl-CoA. Lauroyl-CoA + Acetyl-CoA <=> CoA + 3-Oxotetradecanoyl-CoA (R03858, EC 2.3.1.16). Catalysed by acetyl-CoA acyltransferase: C7S18_01250.
Step 9: Lauroyl-CoA => 2-trans-Dodecenoyl-CoA. Lauroyl-CoA + FAD <=> 2-trans-Dodecenoyl-CoA + FADH2 (R03857, EC 1.3.8.7, 1.3.99.-). Catalysed by acyl-CoA dehydrogenase: C7S18_09885; acyl-CoA dehydrogenase: fadE.
Step 10: 2-trans-Dodecenoyl-CoA <=> (S)-3-Hydroxydodecanoyl-CoA. (S)-3-Hydroxydodecanoyl-CoA <=> 2-trans-Dodecenoyl-CoA + H2O (R04170, EC 4.2.1.17). Catalysed by 3-hydroxyacyl-CoA dehydrogenase / enoyl-CoA hydratase / 3-hydroxybutyryl-CoA epimerase: C7S18_11655.
Step 11: (S)-3-Hydroxydodecanoyl-CoA <=> 3-Oxododecanoyl-CoA. (S)-3-Hydroxydodecanoyl-CoA + NAD+ <=> 3-Oxododecanoyl-CoA + NADH + H+ (R04741, EC 1.1.1.35). Catalysed by 3-hydroxyacyl-CoA dehydrogenase / enoyl-CoA hydratase / 3-hydroxybutyryl-CoA epimerase: C7S18_11655; 3-hydroxyacyl-CoA dehydrogenase: C7S18_01245.
Step 12: 3-Oxododecanoyl-CoA <=> Decanoyl-CoA + Acetyl-CoA. Decanoyl-CoA + Acetyl-CoA <=> CoA + 3-Oxododecanoyl-CoA (R04742, EC 2.3.1.16). Catalysed by acetyl-CoA acyltransferase: C7S18_01250.
Step 13: Decanoyl-CoA => trans-Dec-2-enoyl-CoA. Decanoyl-CoA + FAD <=> trans-Dec-2-enoyl-CoA + FADH2 (R04754, EC 1.3.8.7, 1.3.99.-). Catalysed by acyl-CoA dehydrogenase: C7S18_09885; acyl-CoA dehydrogenase: fadE.
Step 14: trans-Dec-2-enoyl-CoA <=> (S)-Hydroxydecanoyl-CoA. (S)-Hydroxydecanoyl-CoA <=> trans-Dec-2-enoyl-CoA + H2O (R04744, EC 4.2.1.17). Catalysed by 3-hydroxyacyl-CoA dehydrogenase / enoyl-CoA hydratase / 3-hydroxybutyryl-CoA epimerase: C7S18_11655.
Step 15: (S)-Hydroxydecanoyl-CoA <=> 3-Oxodecanoyl-CoA. (S)-Hydroxydecanoyl-CoA + NAD+ <=> 3-Oxodecanoyl-CoA + NADH + H+ (R04743, EC 1.1.1.35). Catalysed by 3-hydroxyacyl-CoA dehydrogenase: C7S18_01245.
Step 16: 3-Oxodecanoyl-CoA <=> Octanoyl-CoA + Acetyl-CoA. Octanoyl-CoA + Acetyl-CoA <=> CoA + 3-Oxodecanoyl-CoA (R03778, EC 2.3.1.16). Catalysed by acetyl-CoA acyltransferase: C7S18_01250.
Step 17: Octanoyl-CoA => trans-Oct-2-enoyl-CoA. Octanoyl-CoA + FAD <=> trans-Oct-2-enoyl-CoA + FADH2 (R03777, EC 1.3.8.7, 1.3.99.-). Catalysed by acyl-CoA dehydrogenase: C7S18_09885; acyl-CoA dehydrogenase: fadE.
Step 18: trans-Oct-2-enoyl-CoA <=> (S)-3-Hydroxyoctanoyl-CoA. (S)-3-Hydroxyoctanoyl-CoA <=> trans-Oct-2-enoyl-CoA + H2O (R04746, EC 4.2.1.17). Catalysed by 3-hydroxyacyl-CoA dehydrogenase / enoyl-CoA hydratase / 3-hydroxybutyryl-CoA epimerase: C7S18_11655.
Step 19: (S)-3-Hydroxyoctanoyl-CoA <=> 3-Oxooctanoyl-CoA. (S)-3-Hydroxyoctanoyl-CoA + NAD+ <=> 3-Oxooctanoyl-CoA + NADH + H+ (R04745, EC 1.1.1.35). Catalysed by 3-hydroxyacyl-CoA dehydrogenase / enoyl-CoA hydratase / 3-hydroxybutyryl-CoA epimerase: C7S18_11655; 3-hydroxyacyl-CoA dehydrogenase: C7S18_01245.
Step 20: 3-Oxooctanoyl-CoA <=> Hexanoyl-CoA + Acetyl-CoA. Hexanoyl-CoA + Acetyl-CoA <=> CoA + 3-Oxooctanoyl-CoA (R04747, EC 2.3.1.16). Catalysed by acetyl-CoA acyltransferase: C7S18_01250.
Step 21: Hexanoyl-CoA => trans-Hex-2-enoyl-CoA. Hexanoyl-CoA + FAD <=> trans-Hex-2-enoyl-CoA + FADH2 (R04751, EC 1.3.8.7, 1.3.99.-). Catalysed by acyl-CoA dehydrogenase: C7S18_09885; acyl-CoA dehydrogenase: fadE.
Step 22: trans-Hex-2-enoyl-CoA <=> (S)-Hydroxyhexanoyl-CoA. (S)-Hydroxyhexanoyl-CoA <=> trans-Hex-2-enoyl-CoA + H2O (R04749, EC 4.2.1.17). Catalysed by 3-hydroxyacyl-CoA dehydrogenase / enoyl-CoA hydratase / 3-hydroxybutyryl-CoA epimerase: C7S18_11655.
Step 23: (S)-Hydroxyhexanoyl-CoA <=> 3-Oxohexanoyl-CoA. (S)-Hydroxyhexanoyl-CoA + NAD+ <=> 3-Oxohexanoyl-CoA + NADH + H+ (R04748, EC 1.1.1.35). Catalysed by 3-hydroxyacyl-CoA dehydrogenase / enoyl-CoA hydratase / 3-hydroxybutyryl-CoA epimerase: C7S18_11655; 3-hydroxyacyl-CoA dehydrogenase: C7S18_01245.
Step 24: 3-Oxohexanoyl-CoA <=> Butanoyl-CoA + Acetyl-CoA. Acetyl-CoA + Butanoyl-CoA <=> CoA + 3-Oxohexanoyl-CoA (R01177, EC 2.3.1.16, 2.3.1.9). Catalysed by acetyl-CoA C-acetyltransferase: C7S18_11770, C7S18_20140; acetyl-CoA acyltransferase: C7S18_01250.
Step 25: Butanoyl-CoA <=> Crotonoyl-CoA. Butanoyl-CoA + FAD <=> FADH2 + Crotonoyl-CoA (R01175, EC 1.3.8.7, 1.3.99.-). Catalysed by acyl-CoA dehydrogenase: C7S18_09885; acyl-CoA dehydrogenase: fadE.
Step 26: Crotonoyl-CoA <=> (S)-3-Hydroxybutanoyl-CoA. (S)-3-Hydroxybutanoyl-CoA <=> Crotonoyl-CoA + H2O (R03026, EC 4.2.1.17). Catalysed by 3-hydroxyacyl-CoA dehydrogenase / enoyl-CoA hydratase / 3-hydroxybutyryl-CoA epimerase: C7S18_11655.
Step 27: (S)-3-Hydroxybutanoyl-CoA <=> Acetoacetyl-CoA. (S)-3-Hydroxybutanoyl-CoA + NAD+ <=> Acetoacetyl-CoA + NADH + H+ (R01975, EC 1.1.1.35). Catalysed by 3-hydroxyacyl-CoA dehydrogenase / enoyl-CoA hydratase / 3-hydroxybutyryl-CoA epimerase: C7S18_11655; 3-hydroxyacyl-CoA dehydrogenase: C7S18_01245.
Step 28: Acetoacetyl-CoA <=> Acetyl-CoA. 2 Acetyl-CoA <=> CoA + Acetoacetyl-CoA (R00238, EC 2.3.1.16, 2.3.1.9). Catalysed by acetyl-CoA C-acetyltransferase: C7S18_11770, C7S18_20140; acetyl-CoA acyltransferase: C7S18_01250.

Fatty acid biosynthesis, initiation (module M00082, complete in this genome):
Step 1: Acetyl-CoA => Malonyl-CoA. ATP + Acetyl-CoA + HCO3- <=> ADP + Orthophosphate + Malonyl-CoA (R00742, EC 6.4.1.2). Catalysed by acetyl-CoA carboxylase, biotin carboxylase subunit: accC (C7S18_15290); acetyl-CoA carboxylase carboxyl transferase subunit alpha: C7S18_07560; acetyl-CoA carboxylase carboxyl transferase subunit beta: C7S18_06820; acetyl-CoA carboxylase biotin carboxyl carrier protein: C7S18_15295.
Step 2: Malonyl-CoA => Malonyl-[acyl-carrier protein]. Malonyl-CoA + Acyl-carrier protein <=> CoA + Malonyl-[acyl-carrier protein] (R01626, EC 2.3.1.39). Catalysed by [acyl-carrier-protein] S-malonyltransferase: fabD (C7S18_05870).
Step 3: From the substrate of step 1: Acetyl-CoA => Acetyl-[acyl-carrier protein]. Reaction R01624. No gene is listed for this step.
Step 4: Acetyl-[acyl-carrier protein] + Malonyl-[acyl-carrier protein] => Acetoacetyl-[acp]. Reaction R04355 (C7S18_17880, fabF), as in step 1 of module M00083.
- Alternative to steps 3-4: Acetyl-CoA + Malonyl-[acyl-carrier protein] => Acetoacetyl-[acp]. Acetyl-CoA + Malonyl-[acyl-carrier protein] <=> Acetoacetyl-[acp] + CoA + CO2 (R10707, EC 2.3.1.180). Catalysed by 3-oxoacyl-[acyl-carrier-protein] synthase III: C7S18_05865.

Further reactions:
- Hexadecanoic acid => Palmitoyl-CoA. ATP + Hexadecanoic acid + CoA <=> AMP + Palmitoyl-CoA + Diphosphate (R01280, EC 6.2.1.3). Catalysed by long-chain-fatty-acid---CoA ligase: C7S18_08730, C7S18_16985, C7S18_21785.
- Hexadecanoyl-[acp] => 3-Oxostearoyl-[acp]. Hexadecanoyl-[acp] + Malonyl-[acyl-carrier protein] <=> 3-Oxostearoyl-[acp] + Acyl-carrier protein + CO2 (R07762, EC 2.3.1.179, 2.3.1.41). Catalysed by 3-oxoacyl-[acyl-carrier-protein] synthase I: C7S18_17880; 3-oxoacyl-[acyl-carrier-protein] synthase II: fabF.
- 3-Oxostearoyl-[acp] => (3R)-3-Hydroxyoctadecanoyl-[acyl-carrier protein]. 3-Oxostearoyl-[acp] + NADPH + H+ <=> (3R)-3-Hydroxyoctadecanoyl-[acyl-carrier protein] + NADP+ (R07763, EC 1.1.1.100). Catalysed by 3-oxoacyl-[acyl-carrier protein] reductase: C7S18_01840, C7S18_02450, fabG, C7S18_22405.
- (3R)-3-Hydroxyoctadecanoyl-[acyl-carrier protein] => (2E)-Octadecenoyl-[acp]. (3R)-3-Hydroxyoctadecanoyl-[acyl-carrier protein] <=> (2E)-Octadecenoyl-[acp] + H2O (R07764, EC 2.3.1.-, 4.2.1.-). Catalysed by 3-hydroxyacyl-[acyl-carrier-protein] dehydratase: fabZ, C7S18_22560.
- (2E)-Octadecenoyl-[acp] => Octadecanoyl-[acyl-carrier protein]. (2E)-Octadecenoyl-[acp] + NADH + H+ <=> Octadecanoyl-[acyl-carrier protein] + NAD+ (R07765, EC 1.3.1.9). Catalysed by enoyl-[acyl-carrier protein] reductase I: C7S18_04225.
- Links Stearoyl-CoA and Oleoyl-CoA. Stearoyl-CoA + 2 Ferrocytochrome b5 + Oxygen + 2 H+ <=> Oleoyl-CoA + 2 Ferricytochrome b5 + 2 H2O (R02222, EC 1.14.19.1). Catalysed by stearoyl-CoA desaturase (Delta-9 desaturase): C7S18_04930, C7S18_10940.
- Links Stearoyl-CoA and Oleoyl-CoA. Stearoyl-CoA + NADPH + H+ + Oxygen <=> Oleoyl-CoA + NADP+ + 2 H2O (R12048, EC 1.14.19.-). Catalysed by NADPH-dependent stearoyl-CoA 9-desaturase: C7S18_09660; stearoyl-CoA 9-desaturase NADPH oxidoreductase: C7S18_09655.

Modules complete in this genome:
- beta-Oxidation, acyl-CoA synthesis (M00086)
- Fatty acid biosynthesis, initiation (M00082)
- Fatty acid biosynthesis, elongation (M00083)
- beta-Oxidation (M00087)
